Generated from BioCyc Pathway/Genome Database (bernardnguyen/RetSynth): ethylmalonyl-CoA pathway
Organism: an organism or community that the file does not name
4 reactions and 4 genes.

reaction | equation | compartment | EC | gene rule | PMID
(2S)-ethylmalonyl-CoA:NADP+ oxidoreductase (decarboxylating) | (2S)-ethylmalonyl-CoA + NADP+ <-> crotonyl-CoA + CO2 + NADPH | CCO-CYTOSOL | 1.3.1.85 | G-10363 | -
(2S)-ethylmalonyl-CoA epimerase | (2S)-ethylmalonyl-CoA -> (2R)-ethylmalonyl-CoA | CCO-CYTOSOL | 5.1.99.1 | G-43891 | -
(2R)-ethylmalonyl-CoA CoA-carbonylmutase | (2R)-ethylmalonyl-CoA -> (2S)-methylsuccinyl-CoA | CCO-CYTOSOL | 5.4.99.63 | G-43890 | -
RXN-8959 | (2S)-methylsuccinyl-CoA + an oxidized electron-transfer flavoprotein + H+ -> 2-methylfumaryl-CoA + a reduced electron-transfer flavoprotein | CCO-CYTOSOL | 1.3.8.12 | G-43889 | -

Genes: G-43889, G-43890, G-10363, G-43891